Lactobacillus rhamnosus E800 (Tjmoutinho/Lactobacillus): Glutathione metabolism
Organism: Lacticaseibacillus rhamnosus
5 reactions and 6 genes.
The model file names no subsystems; reactions are grouped by the subsystem or pathway that their identifiers have in BiGG, VMH, KEGG or MetaCyc, so a group may be only a fragment of its pathway.

1. L-cysteinylglycine dipeptidase, EC 3.4.11.1, 3.4.11.2, 3.4.11.23
   H2O + Cys-Gly <=> Glycine + L-Cysteine  (cytosol)
   Genes: 1457191_._3_._peg_._2527 or (1457191_._3_._peg_._2227 or 1457191_._3_._peg_._591)

2. L-Glutamate:L-cysteine gamma-ligase (ADP-forming), EC 6.3.2.2
   ATP + L-Glutamate + L-Cysteine => ADP + Phosphate + H+ + gamma-Glutamylcysteine  (cytosol)
   Genes: 1457191_._3_._peg_._888

3. glutathione gamma-glutamylaminopeptidase, EC 2.3.2.2, 3.4.19.13
   L-Glutamate + Cys-Gly => H2O + GSH  (cytosol)

4. Glutathione:hydrogen-peroxide oxidoreductase, EC 1.11.1.9
   H2O2 + 2 GSH => 2 H2O + Oxidized glutathione  (cytosol)
   Genes: 1457191_._3_._peg_._377 or 1457191_._3_._peg_._377

5. Thiosulfate:thiol sulfurtransferase, EC 2.8.1.3
   2 GSH + H2S2O3 <=> H+ + Sulfite + Oxidized glutathione + H2S  (cytosol)
   Genes: 1457191_._3_._peg_._1493

Genes: 1457191_._3_._peg_._888, 1457191_._3_._peg_._2527, 1457191_._3_._peg_._2227, 1457191_._3_._peg_._591, 1457191_._3_._peg_._377, 1457191_._3_._peg_._1493